One subsystem of AGORA2 Bacillus cereus HuA2 4, a genome-scale metabolic model of Bacillus cereus HuA2 4, version 2.01: 11 reactions and 18 genes.

1. N-acetylglutamate synthase, EC 2.3.1.1
   Acetyl-CoA + L-glutamate → N-acetyl-L-glutamate(2-) + CoA + H+  (cytosol)
   Genes: 1053203.3.3980_19_1.peg or 1053203.3.3980_19_1.peg

2. Acetylornithine deacetylase, reversible, EC 3.5.1.14, 3.5.1.16
   N(2)-acetyl-L-ornithine + H2O ⇌ Acetate + Ornithine  (cytosol)
   Genes: 1053203.3.2299_14.peg or 1053203.3.233_14.peg or 1053203.3.3978_8.peg

3. L Citrulline N5 carbamoyldihydrolase
   L-citrulline + H2O + 2 H+ ⇌ CO2 + Ammonium + Ornithine  (cytosol)
   Genes: IG7_RS17240 or WP_002142839.1

4. Glycine Amidinotransferase, Cytosolic, EC 2.1.4.1
   L-arginine + Glycine ⇌ guanidinoacetic acid + Ornithine  (cytosol)
   Genes: IG7_RS02735 or IG7_RS15460

5. ornithine carbamoyltransferase, EC 2.1.3.3
   Carbamoyl phosphate + Ornithine ⇌ L-citrulline + H+ + phosphate  (cytosol)
   Genes: 1053203.3.3977_21.peg

6. Ornithine Decarboxylase, EC 4.1.1.17
   H+ + Ornithine → CO2 + Putrescine  (cytosol)
   Genes: IG7_RS06370 or WP_002030676.1

7. Spermidine Synthase, EC 2.5.1.16
   S-Adenosylmethioninamine + Putrescine → 5-Methylthioadenosine + H+ + Spermidine  (cytosol)
   Genes: WP_002143766.1 or IG7_RS24565 or IG7_RS25400

8. N-acetyl-g-glutamyl-phosphate reductase, EC 1.2.1.38
   2-acetamido-5-oxopentanoate + NADP+ + phosphate ⇌ N-acetyl-L-gamma-glutamyl phosphate(3-) + H+ + NADPH  (cytosol)
   Genes: 1053203.3.3979_5.peg

9. Arginase, EC 3.5.3.1
   L-arginine + H2O → Ornithine + Urea  (cytosol)
   Genes: WP_002029355.1 or IG7_RS00440

10. L-Glutamate 5-Semialdehyde Dehydratase (Spontaneous)
   L-Glutamate 5-semialdehyde → 1-Pyrroline-5-carboxylate + H2O + H+  (cytosol)

11. L-Glutamine:Pyruvate Aminotransferase, EC 2.6.1.15
   L-glutamine + Pyruvate → 2-oxoglutaramate + L-alanine  (cytosol)
   Genes: WP_002136283.1

Subsystem: Urea cycle